Transport, extracellular in Ureaplasma urealyticum serovar 9 str ATCC 33175
Subsystem of AGORA2 Ureaplasma urealyticum serovar 9 str ATCC 33175, a genome-scale metabolic model of Ureaplasma urealyticum serovar 9 str ATCC 33175, version 2.01. It holds 86 reactions and 19 genes.

1. 2-Demethylmenaquinone 8 uptake via ABC transporter
   2-Demethylmenaquinone 8 [extracellular space] + ATP [cytosol] + H2O [cytosol] → 2-Demethylmenaquinone 8 [cytosol] + ADP [cytosol] + H+ [cytosol] + phosphate [cytosol]

2. acetate transporter
   Acetate [extracellular space] ⇌ Acetate [cytosol]

3. adenine transport in via proton symport, reversible
   Adenine [extracellular space] + H+ [extracellular space] ⇌ Adenine [cytosol] + H+ [cytosol]

4. L-alanyl-L-aspartate transport via ABC system
   L-alanyl-L-aspartate [extracellular space] + ATP [cytosol] + H2O [cytosol] → ADP [cytosol] + L-alanyl-L-aspartate [cytosol] + H+ [cytosol] + phosphate [cytosol]
   Genes: UUR9_RS03675 or UUR9_RS03670 or UUR9_RS03655
   MetaNetX MNXR66728

5. L-alanyl-L-glutamine transport via ABC system
   L-alanyl-L-glutamine [extracellular space] + ATP [cytosol] + H2O [cytosol] → ADP [cytosol] + L-alanyl-L-glutamine [cytosol] + H+ [cytosol] + phosphate [cytosol]
   Genes: UUR9_RS03675 or UUR9_RS03670 or UUR9_RS03655
   MetaNetX MNXR66733

6. L-alanyl-L-glutamate transport via ABC system
   L-alanyl-L-glutamate [extracellular space] + ATP [cytosol] + H2O [cytosol] → ADP [cytosol] + L-alanyl-L-glutamate [cytosol] + H+ [cytosol] + phosphate [cytosol]
   Genes: UUR9_RS03675 or UUR9_RS03670 or UUR9_RS03655
   MetaNetX MNXR27782

7. L-alanylglycine transport via ABC system
   L-alanylglycine [extracellular space] + ATP [cytosol] + H2O [cytosol] → ADP [cytosol] + L-alanylglycine [cytosol] + H+ [cytosol] + phosphate [cytosol]
   Genes: UUR9_RS03675 or UUR9_RS03670 or UUR9_RS03655
   MetaNetX MNXR66734

8. L-alanyl-L-histidine transport via ABC system
   L-alanyl-L-histidine [extracellular space] + ATP [cytosol] + H2O [cytosol] → ADP [cytosol] + L-alanyl-L-histidine [cytosol] + H+ [cytosol] + phosphate [cytosol]
   Genes: UUR9_RS03675 or UUR9_RS03670 or UUR9_RS03655
   MetaNetX MNXR66735

9. L-alanyl-L-leucine transport via ABC system
   L-alanyl-L-leucine [extracellular space] + ATP [cytosol] + H2O [cytosol] → ADP [cytosol] + L-alanyl-L-leucine [cytosol] + H+ [cytosol] + phosphate [cytosol]
   Genes: UUR9_RS03675 or UUR9_RS03670 or UUR9_RS03655
   MetaNetX MNXR66736

10. L-alanyl-L-threonine transport via ABC system
   L-alanyl-L-threonine [extracellular space] + ATP [cytosol] + H2O [cytosol] → ADP [cytosol] + L-alanyl-L-threonine [cytosol] + H+ [cytosol] + phosphate [cytosol]
   Genes: UUR9_RS03675 or UUR9_RS03670 or UUR9_RS03655
   MetaNetX MNXR79909

11. L-Alanine Reversible Transport via Proton Symport
   L-alanine [extracellular space] + H+ [extracellular space] ⇌ L-alanine [cytosol] + H+ [cytosol]
   MetaNetX MNXR95704

12. L arginine transport in via proton symport
   L-arginine [extracellular space] + H+ [extracellular space] → L-arginine [cytosol] + H+ [cytosol]
   MetaNetX MNXR786

13. L-aspartate reversible transport via proton symport
   L-aspartate [extracellular space] + H+ [extracellular space] ⇌ L-aspartate [cytosol] + H+ [cytosol]
   MetaNetX MNXR873

14. Calcium transport via proton antiport, irreversible
   calcium(2+) [extracellular space] + H+ [cytosol] → calcium(2+) [cytosol] + H+ [extracellular space]
   MetaNetX MNXR1036

15. cadmium transport out via ABC system, EC 3.6.3.3, 3.6.3.46
   ATP [cytosol] + Cadmium [cytosol] + H2O [cytosol] → ADP [cytosol] + Cadmium [extracellular space] + H+ [cytosol] + phosphate [cytosol]
   Genes: UUR9_RS02075
   MetaNetX MNXR19981

16. L-cysteinylglycine transport via ABC system
   ATP [cytosol] + L-cysteinylglycine [extracellular space] + H2O [cytosol] → ADP [cytosol] + L-cysteinylglycine [cytosol] + H+ [cytosol] + phosphate [cytosol]
   Genes: UUR9_RS03675 or UUR9_RS03670 or UUR9_RS03655
   MetaNetX MNXR1130

17. CO2 Transporter via Diffusion
   CO2 [extracellular space] ⇌ CO2 [cytosol]
   MetaNetX MNXR96810

18. cobalt transport in/out via permease (no H+)
   Co2+ [cytosol] ⇌ Co2+ [extracellular space]
   MetaNetX MNXR82021

19. deoxyadenosine transport in via proton symport reversible
   2-deoxyadenosine [extracellular space] + H+ [extracellular space] ⇌ 2-deoxyadenosine [cytosol] + H+ [cytosol]
   MetaNetX MNXR1406

20. deoxycytidine transport in via proton symport reversible
   Deoxycytidine [extracellular space] + H+ [extracellular space] ⇌ Deoxycytidine [cytosol] + H+ [cytosol]
   MetaNetX MNXR1480

21. Gemcitabine (2,2-difluorodeoxycytidine) Purine nucleoside ABC transporter
   ATP [cytosol] + Gemcitabine [extracellular space] + H2O [cytosol] → ADP [cytosol] + Gemcitabine [cytosol] + H+ [cytosol] + phosphate [cytosol]

22. 2,2-Difluorodeoxyuridine export
   2,2-Difluorodeoxyuridine [cytosol] → 2,2-Difluorodeoxyuridine [extracellular space]

23. dTTP irreversible uniport
   dTTP [cytosol] → dTTP [extracellular space]
   MetaNetX MNXR1649

24. iron (II) transport via ABC system
   ATP [cytosol] + Fe2+ [extracellular space] + H2O [cytosol] → ADP [cytosol] + Fe2+ [cytosol] + H+ [cytosol] + phosphate [cytosol]
   MetaNetX MNXR2211

25. iron (III) transport via ABC system, EC 3.6.3.30
   ATP [cytosol] + Fe3+ [extracellular space] + H2O [cytosol] → ADP [cytosol] + Fe3+ [cytosol] + H+ [cytosol] + phosphate [cytosol]
   MetaNetX MNXR2227

26. Ferrichrome transport via ABC module
   ATP [cytosol] + Ferrichrome [extracellular space] + H2O [cytosol] → ADP [cytosol] + Ferrichrome [cytosol] + H+ [cytosol] + phosphate [cytosol]
   Genes: unknown genes and (UUR9_RS02760 or UUR9_RS02775 or UUR9_RS00495 or UUR9_RS03135 or UUR9_RS00250) and unknown gene
   MetaNetX MNXR2233

27. iron (III) dicitrate transport via ABC system
   ATP [cytosol] + 2 Citrate [extracellular space] + Fe3+ [extracellular space] + H2O [cytosol] → ADP [cytosol] + 2 Citrate [cytosol] + Fe3+ [cytosol] + H+ [cytosol] + phosphate [cytosol]
   Genes: UUR9_RS00255
   MetaNetX MNXR2236

28. L-glutamate transport via proton symport, reversible
   L-glutamate [extracellular space] + H+ [extracellular space] ⇌ L-glutamate [cytosol] + H+ [cytosol]
   MetaNetX MNXR31615

29. Glycyl-L-asparagine transport via ABC system
   ATP [cytosol] + Glycyl-L-asparagine [extracellular space] + H2O [cytosol] → ADP [cytosol] + Glycyl-L-asparagine [cytosol] + H+ [cytosol] + phosphate [cytosol]
   Genes: UUR9_RS03675 or UUR9_RS03670 or UUR9_RS03655
   MetaNetX MNXR66738

30. Glycyl-L-aspartate transport via ABC system
   ATP [cytosol] + Glycyl-L-aspartate [extracellular space] + H2O [cytosol] → ADP [cytosol] + Glycyl-L-aspartate [cytosol] + H+ [cytosol] + phosphate [cytosol]
   Genes: UUR9_RS03675 or UUR9_RS03670 or UUR9_RS03655
   MetaNetX MNXR66732

31. glycerol-3-phosphate transport in via proton symport
   Glycerol 3-phosphate [extracellular space] + H+ [extracellular space] ⇌ Glycerol 3-phosphate [cytosol] + H+ [cytosol]
   MetaNetX MNXR27795

32. Gly-Cys ABC transporter
   ATP [cytosol] + Gly-Cys [extracellular space] + H2O [cytosol] → ADP [cytosol] + Gly-Cys [cytosol] + H+ [cytosol] + phosphate [cytosol]
   Genes: UUR9_RS03675 or UUR9_RS03670 or UUR9_RS03655
   MetaNetX MNXR29608

33. Glycerol Transport via Channel
   Glycerol [cytosol] ⇌ Glycerol [extracellular space]
   MetaNetX MNXR100343

34. Glycyl-L-glutamine transport via ABC system
   ATP [cytosol] + Glycyl-L-glutamine [extracellular space] + H2O [cytosol] → ADP [cytosol] + Glycyl-L-glutamine [cytosol] + H+ [cytosol] + phosphate [cytosol]
   Genes: UUR9_RS03675 or UUR9_RS03670 or UUR9_RS03655
   MetaNetX MNXR66739

35. Glycyl-L-glutamate transport via ABC system
   ATP [cytosol] + Glycyl-L-glutamate [extracellular space] + H2O [cytosol] → ADP [cytosol] + Glycyl-L-glutamate [cytosol] + H+ [cytosol] + phosphate [cytosol]
   Genes: UUR9_RS03675 or UUR9_RS03670 or UUR9_RS03655
   MetaNetX MNXR66729

36. Transport of Glycylleucine by the Apical Pept1 Amino Acid Transporters
   Glycylleucine [extracellular space] + H+ [extracellular space] → Glycylleucine [cytosol] + H+ [cytosol]
   Genes: UUR9_RS03675 or UUR9_RS03670 or UUR9_RS03655
   MetaNetX MNXR100350

37. Glycyl-L-methionine transport via ABC system
   ATP [cytosol] + Glycyl-L-methionine [extracellular space] + H2O [cytosol] → ADP [cytosol] + Glycyl-L-methionine [cytosol] + H+ [cytosol] + phosphate [cytosol]
   Genes: UUR9_RS03675 or UUR9_RS03670 or UUR9_RS03655
   MetaNetX MNXR66730

38. Glycyl-L-phenylalanine transport via ABC system
   ATP [cytosol] + Glycylphenylalanine [extracellular space] + H2O [cytosol] → ADP [cytosol] + Glycylphenylalanine [cytosol] + H+ [cytosol] + phosphate [cytosol]
   Genes: UUR9_RS03675 or UUR9_RS03670 or UUR9_RS03655
   MetaNetX MNXR29610

39. Glycyl-L-proline transport via ABC system
   ATP [cytosol] + Glycylproline [extracellular space] + H2O [cytosol] → ADP [cytosol] + Glycylproline [cytosol] + H+ [cytosol] + phosphate [cytosol]
   Genes: UUR9_RS03675 or UUR9_RS03670 or UUR9_RS03655
   MetaNetX MNXR27780

40. Glycyl-L-tyrosine transport via ABC system
   ATP [cytosol] + Glycyl-L-tyrosine [extracellular space] + H2O [cytosol] → ADP [cytosol] + Glycyl-L-tyrosine [cytosol] + H+ [cytosol] + phosphate [cytosol]
   Genes: UUR9_RS03675 or UUR9_RS03670 or UUR9_RS03655
   MetaNetX MNXR29611

41. guanosine transport in via proton symport
   Guanosine [extracellular space] + H+ [extracellular space] → Guanosine [cytosol] + H+ [cytosol]
   MetaNetX MNXR100434

42. glutathione transport
   Reduced glutathione [extracellular space] → Reduced glutathione [cytosol]
   MetaNetX MNXR100449

43. H2O Transport via Diffusion
   H2O [extracellular space] ⇌ H2O [cytosol]
   MetaNetX MNXR98641

44. Heme transport via ABC system, EC 3.6.3.41
   ATP [cytosol] + H2O [cytosol] + Protoheme [extracellular space] → ADP [cytosol] + H+ [cytosol] + Protoheme [cytosol] + phosphate [cytosol]
   MetaNetX MNXR76153

45. Mercury (Hg+2) ABC transporter
   ATP [cytosol] + H2O [cytosol] + Hg2+ [cytosol] → ADP [cytosol] + H+ [cytosol] + Hg2+ [extracellular space] + phosphate [cytosol]
   Genes: UUR9_RS02075
   MetaNetX MNXR2956

46. L-histidine reversible transport via proton symport
   H+ [extracellular space] + L-histidine [extracellular space] ⇌ H+ [cytosol] + L-histidine [cytosol]
   MetaNetX MNXR2972

47. L-isoleucine reversible transport via proton symport
   H+ [extracellular space] + L-isoleucine [extracellular space] ⇌ H+ [cytosol] + L-isoleucine [cytosol]
   MetaNetX MNXR3095

48. L-leucine reversible transport via proton symport
   H+ [extracellular space] + L-leucine [extracellular space] ⇌ H+ [cytosol] + L-leucine [cytosol]
   MetaNetX MNXR3223

49. L-lysine reversible transport via proton symport
   H+ [extracellular space] + L-lysine [extracellular space] ⇌ H+ [cytosol] + L-lysine [cytosol]
   MetaNetX MNXR3355

50. L-methionyl-L-alanine transport via ABC system
   ATP [cytosol] + H2O [cytosol] + L-methionyl-L-alanine [extracellular space] → ADP [cytosol] + H+ [cytosol] + L-methionyl-L-alanine [cytosol] + phosphate [cytosol]
   Genes: UUR9_RS03675 or UUR9_RS03670 or UUR9_RS03655
   MetaNetX MNXR79907

51. L-methionine reversible transport via proton symport
   H+ [extracellular space] + L-methionine [extracellular space] ⇌ H+ [cytosol] + L-methionine [cytosol]

52. Menaquinone Secretion/ Uptake (Menaquinone 8)
   Menaquinone 8 [cytosol] ⇌ Menaquinone 8 [extracellular space]

53. manganese transport in via proton symport
   H+ [extracellular space] + Mn2+ [extracellular space] → H+ [cytosol] + Mn2+ [cytosol]
   MetaNetX MNXR69476

54. Uptake of Nicotinic Acid
   Nicotinate [extracellular space] → Nicotinate [cytosol]
   MetaNetX MNXR3743

55. nark
   Nitrite [cytosol] → Nitrite [extracellular space]
   MetaNetX MNXR3781

56. Transport of Ammonium ion, EC 3.2.1.18
   Ammonium [extracellular space] ⇌ Ammonium [cytosol]
   MetaNetX MNXR82602

57. O2 transport in via diffusion
   O2 [extracellular space] → O2 [cytosol]

58. Octadecanoate transport via proton symport
   H+ [extracellular space] + octadecanoate (n-C18:0) [extracellular space] → H+ [cytosol] + octadecanoate (n-C18:0) [cytosol]
   MetaNetX MNXR3943

59. Lead (Pb+2) ABC transporter
   ATP [cytosol] + H2O [cytosol] + Lead [cytosol] → ADP [cytosol] + H+ [cytosol] + Lead [extracellular space] + phosphate [cytosol]
   Genes: UUR9_RS02075
   MetaNetX MNXR94339

60. L-phenylalanine reversible transport via proton symport
   H+ [extracellular space] + L-phenylalanine [extracellular space] ⇌ H+ [cytosol] + L-phenylalanine [cytosol]
   MetaNetX MNXR29122

61. phosphate transport via ABC system, EC 3.6.3.27
   ATP [cytosol] + H2O [cytosol] + phosphate [extracellular space] → ADP [cytosol] + H+ [cytosol] + 2 phosphate [cytosol]
   Genes: UUR9_RS02095 and UUR9_RS02090 and UUR9_RS02095 and unknown gene
   MetaNetX MNXR4293

62. Pantothenate transport via ECF transporter
   ATP [cytosol] + H2O [cytosol] + (R)-Pantothenate [extracellular space] → ADP [cytosol] + H+ [cytosol] + phosphate [cytosol] + (R)-Pantothenate [cytosol]

63. L-Proline Reversible Transport via Proton Symport
   H+ [extracellular space] + L-proline [extracellular space] ⇌ H+ [cytosol] + L-proline [cytosol]
   MetaNetX MNXR103211

64. Putrescine-ABC transport, EC 3.6.3.31
   ATP [cytosol] + H2O [cytosol] + Putrescine [extracellular space] → ADP [cytosol] + H+ [cytosol] + phosphate [cytosol] + Putrescine [cytosol]
   Genes: unknown genes and UUR9_RS00035 and UUR9_RS00040 and UUR9_RS00030 and unknown gene
   MetaNetX MNXR29076

65. Ubiquinone-8 uptake via ABC transporter
   ATP [cytosol] + H2O [cytosol] + Ubiquinone-8 [extracellular space] → ADP [cytosol] + H+ [cytosol] + phosphate [cytosol] + Ubiquinone-8 [cytosol]

66. riboflavin transport in via proton symport reversible
   H+ [extracellular space] + Riboflavin [extracellular space] ⇌ H+ [cytosol] + Riboflavin [cytosol]
   MetaNetX MNXR4624

67. Siroheme transport via ABC system
   ATP [cytosol] + H2O [cytosol] + Siroheme [extracellular space] → ADP [cytosol] + H+ [cytosol] + phosphate [cytosol] + Siroheme [cytosol]

68. sulfate transport in via proton symport
   H+ [extracellular space] + sulfate [extracellular space] ⇌ H+ [cytosol] + sulfate [cytosol]
   MetaNetX MNXR4870

69. spermidine transport via ABC system, EC 3.6.3.31
   ATP [cytosol] + H2O [cytosol] + Spermidine [extracellular space] → ADP [cytosol] + H+ [cytosol] + phosphate [cytosol] + Spermidine [cytosol]
   Genes: UUR9_RS00035 and unknown genes and UUR9_RS00030 and UUR9_RS00040 and unknown gene
   MetaNetX MNXR29075

70. Thymidine Transport in via Proton Symport Reversible
   H+ [extracellular space] + Thymidine [extracellular space] ⇌ H+ [cytosol] + Thymidine [cytosol]
   MetaNetX MNXR5042

71. Thiamine Transport in via Proton Antiport
   H+ [cytosol] + Thiamin [extracellular space] ⇌ H+ [extracellular space] + Thiamin [cytosol]
   MetaNetX MNXR104829

72. L-threonine reversible transport via proton symport
   H+ [extracellular space] + L-threonine [extracellular space] ⇌ H+ [cytosol] + L-threonine [cytosol]
   MetaNetX MNXR5067

73. L-tryptophan reversible transport via proton symport
   H+ [extracellular space] + L-tryptophan [extracellular space] ⇌ H+ [cytosol] + L-tryptophan [cytosol]
   MetaNetX MNXR5145

74. L-tyrosine reversible transport via proton symport
   H+ [extracellular space] + L-tyrosine [extracellular space] ⇌ H+ [cytosol] + L-tyrosine [cytosol]
   MetaNetX MNXR5180

75. Urea Transport via Facilitate Diffusion
   Urea [extracellular space] ⇌ Urea [cytosol]
   MetaNetX MNXR105156

76. L-valine reversible transport via proton symport
   H+ [extracellular space] + L-valine [extracellular space] ⇌ H+ [cytosol] + L-valine [cytosol]
   MetaNetX MNXR5323

77. zinc transport via ABC system, EC 3.6.3.5
   ATP [cytosol] + H2O [cytosol] + Zinc [extracellular space] → ADP [cytosol] + H+ [cytosol] + phosphate [cytosol] + Zinc [cytosol]
   MetaNetX MNXR5385

78. Major Facilitator(MFS) TCDB:2.A.1.14.6
   Chloride [extracellular space] ⇌ Chloride [cytosol]
   MetaNetX MNXR1218

79. Copper transport via ABC system, EC 3.6.3.4
   ATP [cytosol] + Cu2+ [extracellular space] + H2O [cytosol] → ADP [cytosol] + Cu2+ [cytosol] + H+ [cytosol] + phosphate [cytosol]
   Genes: UUR9_RS02075
   MetaNetX MNXR19990

80. Copper export via ATPase, EC 3.6.3, 3.6.3.4
   ATP [cytosol] + Cu2+ [cytosol] + H2O [cytosol] → ADP [cytosol] + Cu2+ [extracellular space] + H+ [cytosol] + phosphate [cytosol]
   Genes: UUR9_RS02075
   MetaNetX MNXR19990

81. Folate Transport by ABCa11
   ATP [cytosol] + Folate [cytosol] + H2O [cytosol] → ADP [cytosol] + Folate [extracellular space] + H+ [cytosol] + phosphate [cytosol]
   Genes: 550773.4.360_25.peg or 550773.4.637_27.peg or 550773.4.645_25.peg

82. Folate Transport via Proton Symport
   Folate [extracellular space] + H+ [extracellular space] ⇌ Folate [cytosol] + H+ [cytosol]
   MetaNetX MNXR99612

83. potassium transport via uniport reversible (facilitated diffusion)
   potassium [extracellular space] ⇌ potassium [cytosol]
   MetaNetX MNXR3189

84. potassium proton antiporter irreversible
   H+ [extracellular space] + potassium [cytosol] → H+ [cytosol] + potassium [extracellular space]

85. magnesium transport via ABC system, EC 3.6.3.2
   ATP [cytosol] + H2O [cytosol] + magnesium [extracellular space] → ADP [cytosol] + H+ [cytosol] + magnesium [cytosol] + phosphate [cytosol]
   MetaNetX MNXR3513

86. magnesium transport in/out via permease (no H+)
   magnesium [cytosol] ⇌ magnesium [extracellular space]
   Genes: WP_004026121.1
   MetaNetX MNXR3516

Genes: UUR9_RS03675, UUR9_RS03670, UUR9_RS03655, UUR9_RS02075, UUR9_RS02760, UUR9_RS02775, UUR9_RS00495, UUR9_RS03135, UUR9_RS00250, UUR9_RS00255, 550773.4.360_25.peg, 550773.4.637_27.peg, 550773.4.645_25.peg, WP_004026121.1, UUR9_RS02095, UUR9_RS02090, UUR9_RS00035, UUR9_RS00040, UUR9_RS00030